SRR9275534.asm1 (Gibbons-Lab/2021_microbiome_course_data): Methionine Metabolism
Organism: an organism or community that the file does not name
26 reactions and 21 genes.
The model file names no subsystems; reactions are grouped by the subsystem or pathway that their identifiers have in BiGG, VMH, KEGG or MetaCyc, so a group may be only a fragment of its pathway.

1. Acireductone dioxygenase (ARD_1), EC 1.13.11.54
   1,2-Dihydroxy-5-(methylthio)pent-1-en-3-one + O2 → 4-Methylthio-2-oxobutanoate + Formate + H+  (cytosol)
   Rhea 24504, 24505; KEGG R07364; MetaNetX MNXR95227

2. Methionine transaminase (ARAT), EC 2.6.1.5, 2.6.1.57
   4-Methylthio-2-oxobutanoate + L-Glutamate ⇌ 2-Oxoglutarate + H+ + L-Methionine  (cytosol)
   Genes: k141_251_12
   Rhea 25796, 25797; KEGG R07396; MetaNetX MNXR95923

3. Methionine adenosyltransferase (METAT), EC 2.5.1.6
   ATP + H2O + L-Methionine → S-Adenosyl-L-methionine + Phosphate + Diphosphate  (cytosol)
   Genes: k141_127_12 or (k141_127_12 and k141_246_29)
   Rhea 21080, 21081; KEGG R00177; MetaNetX MNXR101407

4. Cytosine 5 methyltransferase (CYTOM), EC 2.1.1.37
   S-Adenosyl-L-methionine + Cytosine ⇌ 5-Methylcytosine + S-Adenosyl-L-homocysteine + H+  (cytosol)
   Genes: k141_331_6
   MetaNetX MNXR97062

5. S-adenosylhomocysteine nucleosidase (AHCYSNS), EC 3.2.2.9
   S-Adenosyl-L-homocysteine + H2O → Adenine + S-Ribosyl-L-homocysteine  (cytosol)
   Genes: k141_19_60 or k141_49_7
   Rhea 17805, 17806; KEGG R00194; MetaNetX MNXR95625

6. S-ribosylhomocysteine cleavage enzyme (RHCCE), EC 4.4.1.21
   S-Ribosyl-L-homocysteine → 4,5-dihydroxy-2,3-pentanedione + L-Homocysteine  (cytosol)
   Genes: k141_49_6
   Rhea 17753, 17754; KEGG R01291; MetaNetX MNXR104026

7. Adenosylhomocysteinase (AHCi), EC 3.3.1.1
   S-Adenosyl-L-homocysteine + H2O ⇌ Adenosine + L-Homocysteine  (cytosol)
   Rhea 21708, 21709; KEGG R00192; MetaNetX MNXR95492

8. Cystathionine beta synthase (CYSTS), EC 4.2.1.22
   L-Homocysteine + L-Serine → L-Cystathionine + H2O  (cytosol)
   Genes: k141_134_81
   Rhea 10112, 10113; KEGG R01290; MetaNetX MNXR97019

9. Cystathionine g lyase (CYSTGL), EC 4.4.1.1
   L-Cystathionine + H2O → 2-Oxobutanoate + L-Cysteine + Ammonium  (cytosol)
   Genes: k141_296_16
   Rhea 14005, 14006; KEGG R01001; MetaNetX MNXR97012

10. Metb1 (rev) (METB1), EC 2.5.1.48
   O Acetyl L homoserine + L-Cysteine ⇌ Acetate + L-Cystathionine + H+  (cytosol)
   Genes: k141_296_16
   Rhea 30931, 30932; KEGG R03217; MetaNetX MNXR95637

11. HCYSS2
   Acetate + H+ + L-Homocysteine + Sulfite + Oxidized thioredoxin → O Acetyl L homoserine + Reduced thioredoxin + Thiosulfate  (cytosol)
   Genes: k141_296_16

12. O acetylhomoserine  thiol  lyase (AHSERL), EC 2.5.1.49
   O Acetyl L homoserine + Methanethiol → Acetate + H+ + L-Methionine  (cytosol)
   Genes: k141_296_16 or (k141_134_81 and k141_190_103)
   Rhea 10048, 10049; KEGG R00651; MetaNetX MNXR95634

13. Methionine g lyase (METGL), EC 4.4.1.11
   H2O + L-Methionine → 2-Oxobutanoate + Methanethiol + Ammonium  (cytosol)
   Genes: k141_190_103 or k141_296_16
   Rhea 23800, 23801; KEGG R00654; MetaNetX MNXR101474

14. MS_1
   L-Homocysteine + 5 Methyltetrahydropteroyltri L glutamate C25H36N8O12 ⇌ Tetrahydropteroyltri L glutamate C24H34N8O12 + L-Methionine  (cytosol)
   Genes: k141_246_18

15. O acetylhomoserine  thiol  lyase (AHSERL2), EC 2.5.1.49
   O Acetyl L homoserine + Hydrogen sulfide → Acetate + H+ + L-Homocysteine  (cytosol)
   Genes: k141_190_103 or k141_296_16
   Rhea 27822, 27823; KEGG R01287; MetaNetX MNXR95631

16. Homocysteine S-methyltransferase (HCYSMT), EC 2.1.1.10
   S-Adenosyl-L-methionine + L-Homocysteine → S-Adenosyl-L-homocysteine + H+ + L-Methionine  (cytosol)
   Genes: k141_19_67 or k141_270_4
   Rhea 21820, 21821; KEGG R00650; MetaNetX MNXR100577

17. Methionine synthase (METS), EC 2.1.1.13
   5-Methyltetrahydrofolate + L-Homocysteine → H+ + L-Methionine + 5,6,7,8-Tetrahydrofolate  (cytosol)
   Genes: k141_201_67 or k141_270_4
   Rhea 11172, 11173; KEGG R00946; MetaNetX MNXR101481

18. O succinylhomoserine lyase  H2S (SHSL2), EC 2.5.1.-, 2.5.1.48
   Hydrogen sulfide + O-Succinyl-L-homoserine ⇌ L-Homocysteine + Succinate + H+  (cytosol)
   Genes: k141_190_103 or k141_296_16
   Rhea 27826, 27827; KEGG R01288; MetaNetX MNXR104382

19. O-succinylhomoserine lyase (H2S) (SHSL2r), EC 2.5.1.-, 2.5.1.48
   Hydrogen sulfide + O-Succinyl-L-homoserine ⇌ H+ + L-Homocysteine + Succinate  (cytosol)
   Genes: k141_296_16
   Rhea 27826, 27827; KEGG R01288; MetaNetX MNXR104382

20. L-methionine-S-oxide reductase (METSOXR1), EC 1.8.4.13, 1.8.4.14
   L-Methionine Sulfoxide + Reduced thioredoxin → H2O + L-Methionine + Oxidized thioredoxin  (cytosol)
   Genes: k141_190_219 or k141_46_71 or (k141_125_80 and k141_201_77) or (k141_125_80 and k141_46_71) or (k141_190_219 and k141_201_77) or (k141_190_219 and k141_46_71)
   KEGG R02025; MetaNetX MNXR101484

21. L-methionine-R-sulfoxide reductase (METSOXR2), EC 1.8.4.14
   L-methionine-R-sulfoxide + Reduced thioredoxin → H2O + L-Methionine + Oxidized thioredoxin  (cytosol)
   Genes: k141_190_219 or k141_46_71 or (k141_125_80 and k141_201_77) or (k141_125_80 and k141_46_71) or (k141_190_219 and k141_201_77) or (k141_190_219 and k141_46_71)
   KEGG R07608; MetaNetX MNXR138594

22. Cystathionine b-lyase (CYSTL), EC 4.4.1.8
   L-Cystathionine + H2O → L-Homocysteine + Ammonium + Pyruvate  (cytosol)
   Genes: k141_125_26 or k141_260_67 or k141_296_16
   Rhea 13965, 13966; KEGG R01286; MetaNetX MNXR96469

23. O-succinylhomoserine lyase (L-cysteine) (SHSL1), EC 2.5.1.48
   L-Cysteine + O-Succinyl-L-homoserine → L-Cystathionine + H+ + Succinate  (cytosol)
   Genes: k141_190_103 or k141_296_16
   Rhea 20397, 20398; KEGG R03260; MetaNetX MNXR104380

24. Homoserine O trans acetylase (HSERTA), EC 2.3.1.31
   Acetyl-CoA + L-Homoserine → O Acetyl L homoserine + CoA  (cytosol)
   Genes: k141_138_6 or k141_296_16
   Rhea 13701, 13702; KEGG R01776; MetaNetX MNXR100736

25. Homoserine O-succinyltransferase (HSST), EC 2.3.1.46
   L-Homoserine + Succinyl-CoA → CoA + O-Succinyl-L-homoserine  (cytosol)
   Genes: k141_138_6
   Rhea 22008, 22009; KEGG R01777; MetaNetX MNXR100741

26. O succinylhomoserine lyase  elimination   reversible (SHSL4r), EC 2.5.1.48, 4.2.99.9
   H2O + O-Succinyl-L-homoserine → 2-Oxobutanoate + H+ + Ammonium + Succinate  (cytosol)
   Genes: k141_190_103 or k141_296_16
   KEGG R00999; MetaNetX MNXR104384

Genes: k141_19_60, k141_49_7, k141_296_16, k141_134_81, k141_190_103, k141_251_12, k141_125_26, k141_260_67, k141_331_6, k141_19_67, k141_270_4, k141_138_6, k141_127_12, k141_246_29, k141_201_67, k141_190_219, k141_46_71, k141_125_80, k141_201_77, k141_246_18, k141_49_6